A KEGG organism pathway
Organism: Dokdonia sp. MED134 (Prokaryotes > Bacteria > Bacteroidota > Dokdonia)
Derived from the reference map by orthology, which does not show that the pathway is active here.

## Reactions
* 5-Oxopentanoate <=> Glutarate. 5-Oxopentanoate + NAD+ + H2O <=> Glutarate + NADH + H+ (R02401, EC 1.2.1.20). Catalysed by succinate-semialdehyde dehydrogenase / glutarate-semialdehyde dehydrogenase: MED134_04509, MED134_05719.
* Glutaryl-CoA => Crotonoyl-CoA. Glutaryl-CoA + Electron-transferring flavoprotein <=> Crotonoyl-CoA + Reduced electron-transferring flavoprotein + CO2 (R02488, EC 1.3.8.6). Catalysed by glutaryl-CoA dehydrogenase: MED134_07646.
* Acetoacetyl-CoA => Acetyl-CoA. 2 Acetyl-CoA <=> CoA + Acetoacetyl-CoA (R00238, EC 2.3.1.9). Catalysed by acetyl-CoA C-acetyltransferase: phbA (MED134_05379).
* L-2-Aminoadipate 6-semialdehyde <=> L-2-Aminoadipate (R13037). Catalysed by L-aminoadipate-semialdehyde dehydrogenase: MED134_09811.
* [Dihydrolipoyllysine-residue succinyltransferase] S-glutaryldihydrolipoyllysine => Glutaryl-CoA. Glutaryl-CoA + Enzyme N6-(dihydrolipoyl)lysine <=> CoA + [Dihydrolipoyllysine-residue succinyltransferase] S-glutaryldihydrolipoyllysine (R02571, EC 2.3.1.61). Catalysed by 2-oxoglutarate dehydrogenase E2 component (dihydrolipoamide succinyltransferase): MED134_02210, sucB (MED134_07706), MED134_11741.
* Enzyme N6-(dihydrolipoyl)lysine => Enzyme N6-(lipoyl)lysine. Enzyme N6-(dihydrolipoyl)lysine + NAD+ <=> Enzyme N6-(lipoyl)lysine + NADH + H+ (R07618, EC 1.8.1.4). Catalysed by dihydrolipoyl dehydrogenase: lpdA (MED134_02820), lpd (MED134_14296).
* 4-Trimethylammoniobutanal => 4-Trimethylammoniobutanoate. 4-Trimethylammoniobutanal + NAD+ + H2O <=> 4-Trimethylammoniobutanoate + NADH + H+ (R03283, EC 1.2.1.3). Catalysed by aldehyde dehydrogenase (NAD+): MED134_02560.

This pathway is Lysine degradation - Dokdonia sp. MED134.
KEGG pathway dok00310
Class: Metabolism > Amino acid metabolism
